Pathway: Metabolic pathways - Immundisolibacter cernigliae (part 8 of 8)
KEGG pathway gbi01100
Organism: Immundisolibacter cernigliae (Prokaryotes > Bacteria > other Gammaproteobacteria > Immundisolibacter)
Genes are placed on KEGG's reference pathway by orthology. The organism may not use every step.

Other genes on the map:
* PG2T_02820: MFS transporter [K02276; EC 7.1.1.9]
* PG2T_04095: hypothetical protein [K02841; EC 2.4.99.23]
* PG2T_13370: hypothetical protein [K02841; EC 2.4.99.23]
* PG2T_13365: lipopolysaccharide heptosyltransferase II [K02843; EC 2.4.99.24]
* PG2T_13375: glucosyltransferase I RfaG [K02844; EC 2.4.1.-]
* PG2T_13380: hypothetical protein [K02848; EC 2.7.1.235]
* PG2T_15105: hypothetical protein [K03814; EC 2.4.99.28]
* PG2T_11905: hypothetical protein [K05365; EC 2.4.99.28, 3.4.16.4]
* PG2T_04835: hypothetical protein [K05366; EC 2.4.99.28, 3.4.16.4]
* PG2T_10460: hypothetical protein [K05515; EC 3.4.16.4]
* PG2T_10440: D-alanyl-D-alanine carboxypeptidase [K07258; EC 3.4.16.4]
* PG2T_09115: hypothetical protein [K08738]
* PG2T_09055: hypothetical protein [K28561; EC 1.-.-.-]

Modules complete in this genome:
* Valine/isoleucine biosynthesis, pyruvate => valine / 2-oxobutanoate => isoleucine (M00019)
* Shikimate pathway, phosphoenolpyruvate + erythrose-4P => chorismate (M00022)
* Tryptophan biosynthesis, chorismate => tryptophan (M00023)
* Riboflavin biosynthesis, plants and bacteria, GTP => riboflavin/FMN/FAD (M00125)
* C10-C20 isoprenoid biosynthesis, bacteria (M00364)
* C10-C20 isoprenoid biosynthesis, archaea (M00365)
* Histidine biosynthesis, PRPP => histidine (M00026)
* Ornithine biosynthesis, glutamate => ornithine (M00028)
* Adenine ribonucleotide biosynthesis, IMP => ADP,ATP (M00049)
* Guanine ribonucleotide biosynthesis, IMP => GDP,GTP (M00050)
* Pyrimidine ribonucleotide biosynthesis, UMP => UDP/UTP,CDP/CTP (M00052)
* Leucine degradation, leucine => acetoacetate + acetyl-CoA (M00036)
* beta-Oxidation, acyl-CoA synthesis (M00086)
* Polyamine biosynthesis, arginine => agmatine => putrescine => spermidine (M00133)
* CMP-KDO biosynthesis, ribulose-5P => CMP-KDO (M00063)
* ADP-LDmanHep biosynthesis, sedoheptulose-7P => ADP-LDmanHep (M00064)
* NADH:quinone oxidoreductase, prokaryotes (M00144)
* Succinate dehydrogenase, prokaryotes (M00149)
* Citrate cycle, first carbon oxidation, oxaloacetate => 2-oxoglutarate (M00010)
* Citrate cycle, second carbon oxidation, 2-oxoglutarate => oxaloacetate (M00011)
* Glycolysis, core module involving three-carbon compounds (M00002)
* Gluconeogenesis, oxaloacetate => fructose-6P (M00003)
* PRPP biosynthesis, ribose-5P => PRPP (M00005)
* NAD biosynthesis, aspartate => quinolinate => NAD (M00115)
* Glutathione biosynthesis, glutamate => glutathione (M00118)
* Pantothenate biosynthesis, valine/L-aspartate => pantothenate (M00119)
* Pentose phosphate pathway, non-oxidative phase, fructose-6P => ribose-5P (M00007)
* Entner-Doudoroff pathway, glucose-6P => glyceraldehyde-3P + pyruvate (M00008)
* Citrate cycle (TCA cycle, Krebs cycle) (M00009)
* Proline biosynthesis, glutamate => proline (M00015)
* Lysine biosynthesis, succinyl-DAP pathway, aspartate => lysine (M00016)
* Threonine biosynthesis, aspartate => homoserine => threonine (M00018)
* Coenzyme A biosynthesis, pantothenate => CoA (M00120)
* Heme biosynthesis, plants and bacteria, glutamate => heme (M00121)
* Cobalamin biosynthesis, cobyrinate a,c-diamide => cobalamin (M00122)
* Biotin biosynthesis, pimeloyl-ACP/CoA => biotin (M00123)
* C5 isoprenoid biosynthesis, non-mevalonate pathway (M00096)
* Lycopene biosynthesis, geranylgeranyl-PP => lycopene (M00097)
* Assimilatory sulfate reduction, sulfate => H2S (M00176)
* Carbazole degradation, carbazole => 2-oxopent-4-enoate + anthranilate (M00544)
* Cytochrome bc1 complex respiratory unit (M00151)
* Cytochrome c oxidase, prokaryotes (M00155)
* UDP-Glc biosynthesis, Glc => UDP-Glc (M00549)
* Glycine cleavage system (M00621)
* Isoleucine biosynthesis, threonine => 2-oxobutanoate => isoleucine (M00570)
* Catechol meta-cleavage, catechol => acetyl-CoA / 4-methylcatechol => propanoyl-CoA (M00569)
* F-type ATPase, prokaryotes and chloroplasts (M00157)
* Leucine biosynthesis, 2-oxoisovalerate => 2-oxoisocaproate (M00432)
* Fatty acid biosynthesis, elongation (M00083)
* Pyruvate oxidation, pyruvate => acetyl-CoA (M00307)
* Phosphatidylethanolamine (PE) biosynthesis, PA => PS => PE (M00093)
* Nitrogen fixation, nitrogen => ammonia (M00175)
* Arginine biosynthesis, ornithine => arginine (M00844)
* Siroheme biosynthesis, glutamyl-tRNA => siroheme (M00846)
* dTDP-L-Rha biosynthesis, Glc-1P => dTDP-L-Rha (M00793)
* Glycogen biosynthesis, glucose-1P => glycogen/starch (M00854)
* Lipoic acid biosynthesis, plants and bacteria, octanoyl-ACP => dihydrolipoyl-E2/H (M00881)
* Molybdenum cofactor biosynthesis, GTP => molybdenum cofactor (M00880)
* UDP-GlcNAc biosynthesis, prokaryotes, Fru-6P => UDP-GlcNAc (M00909)
* UDP-MurNAc biosynthesis, Fru-6P => UDP-MurNAc (M00995)
* GDP-L-Fuc biosynthesis, GDP-Man => GDP-L-Fuc (M01016)
* UDP-GlcA/GalA biosynthesis, UDP-Glc => UDP-GlcA => UDP-GalA (M00999)
* UDP-MurNAc biosynthesis, anhMurNAc => UDP-MurNAc (M00996)
* GDP-Man biosynthesis, Fru-6P => GDP-Man (M01000)
